Butanoate metabolism in an organism or community that the file does not name
Subsystem of GCF_041226065.1 (pascalaldo/bigg_models_data), a genome-scale metabolic model of an organism or community that the file does not name. It holds 13 reactions and 9 genes.
The model file names no subsystems; reactions are grouped by the subsystem or pathway that their identifiers have in BiGG, VMH, KEGG or MetaCyc, so a group may be only a fragment of its pathway.

- Butanol + NADP+ → Butanal + H+ + NADPH in the cytosol. Alcohol dehydrogenase (butanol) NADP depnedent (EC 1.1.1.-, 1.1.1.1, 1.1.1.188, 1.1.1.2, 1.1.1.21), encoded by CLOINNGCF_041226065_15325.
- R R 2 3 Butanediol + NAD+ ⇌ R Acetoin + H+ + NADH in the cytosol. R R  butanediol dehydrogenase (EC 1.1.1.4), encoded by CLOINNGCF_041226065_01880 or CLOINNGCF_041226065_02055.
- R Acetoin + NAD+ → Diacetyl + H+ + NADH in the cytosol. Acetoin dehydrogenase (EC 1.1.1.303), encoded by CLOINNGCF_041226065_09490.
- Diacetyl + NADH + H+ → R Acetoin + NAD+ in the cytosol. ACTD_1, encoded by CLOINNGCF_041226065_15400.
- R Acetoin + NADP+ → Diacetyl + H+ + NADPH in the cytosol. Acetoin dehydrogenase, encoded by CLOINNGCF_041226065_09490.
- Diacetyl + NADH + H+ → S-acetoin + NAD+ in the cytosol. SAOR, encoded by CLOINNGCF_041226065_15400.
- R Acetoin ⇌ S-acetoin in the cytosol. ARSR, no gene assigned.
- ATP + Butyrate (n-C4:0) ⇌ ADP + Butanoyl phosphate in the cytosol. Butyrate kinase (EC 2.7.2.7), no gene assigned.
- Butanoyl-CoA + Phosphate ⇌ Butanoyl phosphate + CoA in the cytosol. Phosphate butyryltransferase (EC 2.3.1.19), encoded by CLOINNGCF_041226065_03265.
- Acetoacetyl-CoA + H+ + NADPH ⇌ (S)-3-Hydroxybutanoyl-CoA + NADP+ in the cytosol. 3-Hydroxybutanoyl-CoA:NADP+ oxidoreductase (EC 1.1.1.157, 1.1.1.35), encoded by CLOINNGCF_041226065_13915.
- CO2 + H2O ⇌ H+ + Bicarbonate in the cytosol. HCO3 equilibration reaction (EC 4.2.1.1), encoded by CLOINNGCF_041226065_16835 (can also be spontaneous).
- Crotonoyl-CoA + H+ + NADPH → Butanoyl-CoA + NADP+ in the cytosol. T2ECR, encoded by CLOINNGCF_041226065_13900.
- Butanoyl-CoA + H+ + NADH → Butanal + CoA + NAD+ in the cytosol. Butyryl-coA reductase (NADH) (EC 1.2.1.10, 1.2.1.57, 1.2.1.87), no gene assigned.

Genes: CLOINNGCF_041226065_09490, CLOINNGCF_041226065_15400, CLOINNGCF_041226065_15325, CLOINNGCF_041226065_01880, CLOINNGCF_041226065_02055, CLOINNGCF_041226065_13915, CLOINNGCF_041226065_16835, CLOINNGCF_041226065_03265, CLOINNGCF_041226065_13900